Pathway: Two-component system - Salmonella enterica subsp. enterica serovar Newport SL254
KEGG pathway see02020
Organism: Salmonella enterica subsp. enterica serovar Newport SL254 (Prokaryotes > Bacteria > Enterobacteria > Salmonella)
The steps and any description are KEGG's general ones. This genome's genes are matched to them by orthology.
Class: Environmental Information Processing > Signal transduction

Two-component signal transduction systems enable bacteria to sense, respond, and adapt to changes in their environment or in their intracellular state. Each two-component system consists of a sensor protein-histidine kinase (HK) and a response regulator (RR). In the prototypical two-component pathway, the sensor HK phosphorylates its own conserved His residue in response to a signal(s) in the environment. Subsequently, the phosphoryl group of HK is transferred onto a specific Asp residue on the RR. The activated RR can then effect changes in cellular physiology, often by regulating gene expression. Two-component pathways thus often enable cells to sense and respond to stimuli by inducing changes in transcription.

Interactions and regulation (reference wiring, genes placed by orthology)
  Orthophosphate is linked to phoR (relation type not given).
  phoR activates phoB by phosphorylation.
  Magnesium cation is linked to SNSL254_A1331 [phoQ] (relation type not given).
  SNSL254_A1331 [phoQ] activates SNSL254_A1332 [phoP] by phosphorylation.
  SNSL254_A1332 [phoP] induces expression of SNSL254_A1349 [pagC], SNSL254_A2018 [pagO], SNSL254_A2584 [pgtE] and SNSL254_A4680 [phoN].
  Polymyxin B is linked to SNSL254_A1331 [phoQ] (relation type not given).
  Potassium cation is linked to envZ (relation type not given).
  envZ activates ompR by phosphorylation.

Genes
  phoR (SNSL254_A0442): phosphate regulon sensor protein PhoR [K07636; EC 2.7.13.3]
  phoB (SNSL254_A0441): phosphate regulon transcriptional regulatory protein PhoB [K07657]
  pstS (SNSL254_A4138): phosphate ABC transporter, periplasmic phosphate-binding protein PstS [K02040]
  SNSL254_A1331: sensor protein PhoQ [K07637; EC 2.7.13.3]
  SNSL254_A1332: transcriptional regulatory protein PhoP [K07660]
  SNSL254_A1349: virulence membrane protein PagC [K07804]
  SNSL254_A2018: protein PagO [K07790]
  SNSL254_A2584: protease 7 [K08477; EC 3.4.21.-]
  SNSL254_A4680: putative acid phosphatase [K09474; EC 3.1.3.2]
  envZ (SNSL254_A3774): osmolarity sensor protein EnvZ [K07638; EC 2.7.13.3]
  ompR (SNSL254_A3775): transcriptional regulatory protein OmpR [K07659]
  SNSL254_A2451: outer membrane protein
